Degradation of aromatic compounds - Paenibacillus sp. FSL H7-0737
KEGG pathway paej01220
Organism: Paenibacillus sp. FSL H7-0737 (Prokaryotes > Bacteria > Bacilli > Paenibacillus)
Genes are placed on KEGG's reference pathway by orthology. The organism may not use every step.
Class: Pathway map

[Reactions]
  Catechol => 2-Hydroxymuconate semialdehyde. Catechol + Oxygen <=> 2-Hydroxymuconate semialdehyde (R00816, EC 1.13.11.2). Catalysed by catechol 2,3-dioxygenase: H70737_11485.
  4-Hydroxy-2-oxopentanoate => Pyruvate + Acetaldehyde. Acetaldehyde + Pyruvate <=> 4-Hydroxy-2-oxopentanoate (R00750, EC 4.1.3.39). Catalysed by 4-hydroxy 2-oxovalerate aldolase: H70737_06740.
  Acetaldehyde => Acetyl-CoA. Acetaldehyde + CoA + NAD+ <=> Acetyl-CoA + NADH + H+ (R00228, EC 1.2.1.10). Catalysed by acetaldehyde dehydrogenase / alcohol dehydrogenase: H70737_22150.
  4-Methylcatechol => 2-Hydroxy-5-methyl-cis,cis-muconic semialdehyde. 4-Methylcatechol + Oxygen <=> 2-Hydroxy-5-methyl-cis,cis-muconic semialdehyde (R05295, EC 1.13.11.2). Catalysed by catechol 2,3-dioxygenase: H70737_11485.
  2-Carboxy-2,5-dihydro-5-oxofuran-2-acetate => 2-Oxo-2,3-dihydrofuran-5-acetate. 2-Carboxy-2,5-dihydro-5-oxofuran-2-acetate <=> 2-Oxo-2,3-dihydrofuran-5-acetate + CO2 (R03470, EC 4.1.1.44). Catalysed by 4-carboxymuconolactone decarboxylase: H70737_01985, H70737_21315.
  2,3-Dihydroxytoluene => 2-Hydroxy-6-keto-2,4-heptadienoate. 2,3-Dihydroxytoluene + Oxygen <=> 2-Hydroxy-6-keto-2,4-heptadienoate (R04089, EC 1.13.11.2). Catalysed by catechol 2,3-dioxygenase: H70737_11485.
  Phenol => 4-Hydroxybenzoate. 4-Hydroxybenzoate <=> Phenol + CO2 (R01238, EC 4.1.1.61). Catalysed by flavin prenyltransferase: H70737_21140.
  epsilon-Caprolactone => 6-Hydroxyhexanoic acid. epsilon-Caprolactone + H2O <=> 6-Hydroxyhexanoic acid (R03751, EC 3.1.1.83). Catalysed by epsilon-lactone hydrolase: H70737_10530.
  4-Hydroxyphenylacetate => 3,4-Dihydroxyphenylacetate. 4-Hydroxyphenylacetate + Oxygen + NADH + H+ <=> 3,4-Dihydroxyphenylacetate + NAD+ + H2O (R02698, EC 1.14.14.9). Catalysed by 4-hydroxyphenylacetate 3-monooxygenase: H70737_12745.
  3-Vinylcatechol => 2-Hydroxy-6-oxoocta-2,4,7-trienoate. 3-Vinylcatechol + Oxygen <=> 2-Hydroxy-6-oxoocta-2,4,7-trienoate (R05404, EC 1.13.11.2). Catalysed by catechol 2,3-dioxygenase: H70737_11485.
  (4R,7R)-4-Isopropenyl-7-methyl-2-oxo-oxepanone => (3R)-6-Hydroxy-3-isopropenyl-heptanoate. (4R,7R)-4-Isopropenyl-7-methyl-2-oxo-oxepanone + H2O <=> (3R)-6-Hydroxy-3-isopropenyl-heptanoate (R06390, EC 3.1.1.83). Catalysed by epsilon-lactone hydrolase: H70737_10530.
  1-Hydroxymethylnaphthalene => 1-Naphthaldehyde. 1-Hydroxymethylnaphthalene + NAD+ <=> 1-Naphthaldehyde + NADH + H+ (R06917, EC 1.1.1.1). Catalysed by S-(hydroxymethyl)glutathione dehydrogenase / alcohol dehydrogenase: H70737_16010; acetaldehyde dehydrogenase / alcohol dehydrogenase: H70737_22150; alcohol dehydrogenase, propanol-preferring: H70737_30070.
  (2-Naphthyl)methanol => 2-Naphthaldehyde. (2-Naphthyl)methanol + NAD+ <=> 2-Naphthaldehyde + NADH + H+ (R06927, EC 1.1.1.1). Catalysed by S-(hydroxymethyl)glutathione dehydrogenase / alcohol dehydrogenase: H70737_16010; acetaldehyde dehydrogenase / alcohol dehydrogenase: H70737_22150; alcohol dehydrogenase, propanol-preferring: H70737_30070.
